Reactions with no subsystem in Escherichia coli PA22
Subsystem of AGORA2 Escherichia coli PA22, a genome-scale metabolic model of Escherichia coli PA22, version 2.01. It holds 36 reactions and 14 genes.

reaction | equation | compartment | EC | gene rule | PMID
ATP synthase (four protons for one ATP), periplasmatic | ADP [cytosol] + 4 H+ [periplasm] + phosphate [cytosol] -> ATP [cytosol] + H2O [cytosol] + 3 H+ [cytosol] | several | - | - | -
cytochrome oxidase bd (ubiquinol-8: 2 protons), periplasmatic | 2 H+ [cytosol] + 0.5 O2 [cytosol] + Ubiquinol-8 [cytosol] -> H2O [cytosol] + 2 H+ [periplasm] + Ubiquinone-8 [cytosol] | several | - | - | -
formate dehydrogenase (quinone-8: 2 protons), periplasmatic | Formate [cytosol] + 3 H+ [cytosol] + Ubiquinone-8 [cytosol] -> CO2 [cytosol] + 2 H+ [periplasm] + Ubiquinol-8 [cytosol] | several | - | - | -
FMNH2-dependent monooxygenase | Reduced FMN + Isethionic acid + O2 -> FMN + glycolaldehyde + H2O + H+ + Sulfite | cytosol | 1.14.14.5 | ECPA22_RS19750 | -
FMNH2-dependent monooxygenase (methanesulfonate) | Reduced FMN + methanesulfonate + O2 -> formaldehyde + FMN + H2O + H+ + Sulfite | cytosol | 1.14.14.34, 1.14.14.5, 1.14.14. | ECPA22_RS19750 | -
FMNH2-dependent monooxygenase (ethanesulfonate) | ethanesulfonate + Reduced FMN + O2 -> Acetaldehyde + FMN + H2O + H+ + Sulfite | cytosol | - | ECPA22_RS19750 | -
FMNH2-dependent monooxygenase (butanesulfonate) | butanesulfonate + Reduced FMN + O2 -> Butanal + FMN + H2O + H+ + Sulfite | cytosol | 1.14.14.5 | ECPA22_RS19750 | -
FMN-dependent monooxygenase (hexanesulfonate) | Reduced FMN + hexanesulfonate + O2 -> FMN + H2O + H+ + hexanal + Sulfite | cytosol | - | ECPA22_RS19750 | -
FMNH2-dependent monooxygenase (sulfoacetate) | Reduced FMN + O2 + sulfoacetate -> FMN + glyoxylate + H2O + H+ + Sulfite | cytosol | - | ECPA22_RS19750 | -
frdo | Reduced ferredoxin + NADP+ -> Oxidized ferredoxin + H+ + NADPH | cytosol | 1.18.1.2 | ECPA22_RS01425 | -
hydrogen:ferredoxin oxidoreductase | Reduced ferredoxin -> Oxidized ferredoxin + Hydrogen | cytosol | 1.12.7.2 | - | -
hydrogenase (ubiquinone-8: 2 protons), periplasmatic | Hydrogen [cytosol] + 2 H+ [cytosol] + Ubiquinone-8 [cytosol] -> 2 H+ [periplasm] + Ubiquinol-8 [cytosol] | several | - | - | -
Hydrogenase (menaquinone8: 2 protons), periplasmatic | Hydrogen [cytosol] + 2 H+ [cytosol] + Menaquinone 8 [cytosol] -> 2 H+ [periplasm] + Menaquinol 8 [cytosol] | several | - | - | -
Cytochrome oxidase, proton pump (Menaquinol), periplasmatic | 4 H+ [cytosol] + Menaquinol 8 [cytosol] + 0.5 O2 [cytosol] -> H2O [cytosol] + 4 H+ [periplasm] + Menaquinone 8 [cytosol] | several | - | - | -
NADH dehydrogenase (menaquinone-8 & 0 protons) | H+ + Menaquinone 8 + NADH -> Menaquinol 8 + NAD+ | cytosol | 1.6.5.3 | ECPA22_RS18025 | -
cytochrome oxidase bd (menaquinol-8: 2 protons), periplasmatic | 2 H+ [cytosol] + Menaquinol 8 [cytosol] + 0.5 O2 [cytosol] -> H2O [cytosol] + 2 H+ [periplasm] + Menaquinone 8 [cytosol] | several | - | - | -
bio1 | 0.0079397 10-Formyltetrahydrofolate + 0.0079397 2-Demethylmenaquinone 8 + 0.0079397 5-Methyltetrahydrofolate + 0.0079397 acyl carrier protein + 0.0018061 Peptidoglycan polymer (n subunits) + 0.0079397 Adenosylcobalamin + 0.26756 L-alanine + 0.0079397 S-Adenosyl-L-methionine + 0.1934 L-arginine + 0.14833 L-asparagine + 0.14833 L-aspartate + 41.2914 ATP + 0.0079397 calcium(2+) + 0.0079397 Chloride + 0.0085871 cardiolipin (tetraoctadecanoyl, n-C18:0) + 0.0085871 cardiolipin (14-methyl-hexadecanoyl, anteiso-C17) + 0.0085871 cardiolipin (15-methyl-hexadecanoyl, iso-C17) + 0.0079397 CoA + 0.0079397 Co2+ + 0.025039 core oligosaccharide lipid A + 0.026124 CTP + 0.0079397 Cu2+ + 0.056954 L-cysteine + 0.013356 dATP + 0.013517 dCTP + 0.013517 dGTP + DNA replication + 0.013356 dTTP + 0.0079397 FAD + 0.0079397 Fe2+ + 0.0079397 Fe3+ + 0.261 L-glutamine + 0.261 L-glutamate + 0.40933 Glycine + 0.0079397 Reduced glutathione + 0.042403 GTP + 41.257 H+ + 0.081948 L-histidine + 0.27043 L-isoleucine + 0.0079397 potassium + 0.02504 KDO(2)-lipid IV(A) with laurate + 0.34746 L-leucine + 0.3237 L-lysine + 0.1135 L-methionine + 0.0079397 magnesium + 0.0079397 Mn2+ + 0.0079397 Menaquinone 8 + 0.0079397 NAD+ + 0.0079397 NADP+ + 0.0085871 phosphatidylethanolamine (dioctadecanoyl, n-C18:0) + 0.0085871 Phosphatidylethanolamine (14-methyl-hexadecanoyl, anteiso-C17) + 0.0085871 Phosphatidylethanolamine (15-methyl-hexadecanoyl, iso-C17) + 0.0085871 Phosphatidylglycerol (dioctadecanoyl, n-C18:0) + 0.0085871 Phosphatidylglycerol (14-methyl-hexadecanoyl, anteiso-C17) + 0.0085871 Phosphatidylglycerol (15-methyl-hexadecanoyl, iso-C17) + 0.17619 L-phenylalanine + 0.0079397 Protoheme + 0.16103 L-proline + Protein biosynthesis + 0.0079397 Putrescine + 0.0079397 Pyridoxal 5-phosphate + 0.0079397 Ubiquinone-8 + 0.0079397 Riboflavin + RNA transcription + 0.21675 L-serine + 0.0079397 Siroheme + 0.0079397 sulfate + 0.0079397 Spermidine + 0.0079397 5,6,7,8-Tetrahydrofolate + 0.0079397 Thiamine diphosphate + 0.18684 L-threonine + 0.054496 L-tryptophan + 0.11104 L-tyrosine + 0.0018061 Undecaprenyl diphosphate + 0.028225 UTP + 0.30772 L-valine + 0.0079397 Zinc -> 0.0072242 Peptidoglycan polymer (n-1 subunits) + 41.257 ADP + 0.0079397 apoprotein + Produced biomass + 0.0079397 Cobinamide + 0.0079397 5,6-Dimethylbenzimidazole + 45.354 H2O + 41.2491 phosphate + 0.18489 Diphosphate | cytosol | - | - | -
Dimethyl sulfoxide reductase (Menaquinol 8) | Dimethyl sulfoxide + Menaquinol 8 -> Dimethyl sulfide + H2O + Menaquinone 8 | cytosol | 1.8.5.3 | (ECPA22_RS19935 or ECPA22_RS09120) and (ECPA22_RS19945 or ECPA22_RS09110) and (ECPA22_RS19940 or ECPA22_RS09115) | -
Dimethyl sulfoxide reductase (Menaquinol), periplasmatic | Dimethyl sulfoxide [periplasm] + Menaquinol 8 [cytosol] -> Dimethyl sulfide [periplasm] + H2O [periplasm] + Menaquinone 8 [cytosol] | several | - | - | -
Ammonia-forming cytochrome c nitrite reductase, periplasmic (Menaquinol), periplasmatic | 2 H+ [periplasm] + 3 Menaquinol 8 [cytosol] + Nitrite [periplasm] -> 2 H2O [periplasm] + 3 Menaquinone 8 [cytosol] + Ammonium [periplasm] | several | - | - | -
Nitrate reductase (Menaquinol-8), periplasmatic | 2 H+ [cytosol] + Menaquinol 8 [cytosol] + Nitrate [cytosol] -> H2O [cytosol] + 2 H+ [periplasm] + Menaquinone 8 [cytosol] + Nitrite [cytosol] | several | - | - | -
Cytochrome c nitrite reductase | 6 Ferricytochrome c + 2 H2O + Ammonium <-> 6 Ferrocytochrome C + 8 H+ + Nitrite | cytosol | 1.7.2.2 | ECPA22_RS00770 | -
Respiratory nitrate reductase, periplasmic (Menaquinol), periplasmatic | Menaquinol 8 [cytosol] + Nitrate [periplasm] -> H2O [periplasm] + Menaquinone 8 [cytosol] + Nitrite [periplasm] | several | - | - | -
Ammonia-forming cytochrome c nitrite reductase, periplasmic (Ubiquinol), periplasmatic | 2 H+ [periplasm] + Nitrite [periplasm] + 3 Ubiquinol-8 [cytosol] -> 2 H2O [periplasm] + Ammonium [periplasm] + 3 Ubiquinone-8 [cytosol] | several | - | - | -
Trimethylamine N-oxide reductase (menaquinol 8) | H+ + Menaquinol 8 + Trimethylamine N-oxide -> H2O + Menaquinone 8 + trimethylamine | cytosol | 1.6.6.9 | (ECPA22_RS19945 or ECPA22_RS09110) and (ECPA22_RS19935 or ECPA22_RS09120) and (ECPA22_RS09115 or ECPA22_RS19940) | -
Trimethylamine N-oxide reductase menaquinol 8 (extracellular) irreversible, periplasmatic | H+ [periplasm] + Menaquinol 8 [cytosol] + Trimethylamine N-oxide [periplasm] -> H2O [periplasm] + Menaquinone 8 [cytosol] + trimethylamine [periplasm] | several | - | - | -
Trimethylamine N-oxide reductase demethylmenaquinol 8 (extracellular), periplasmatic | 2-Demethylmenaquinol 8 [cytosol] + H+ [periplasm] + Trimethylamine N-oxide [periplasm] <-> 2-Demethylmenaquinone 8 [cytosol] + H2O [periplasm] + trimethylamine [periplasm] | several | - | - | -
Hydrogenase (Demethylmenaquinone-8: 2 protons) | 2-Demethylmenaquinone 8 + Hydrogen -> 2-Demethylmenaquinol 8 | cytosol | 1.12.99.6 | (ECPA22_RS19210 or ECPA22_RS06640) and (ECPA22_RS06655 or ECPA22_RS19205) | -
Dimethyl sulfoxide reductase (Demethylmenaquinol 8) | 2-Demethylmenaquinol 8 + Dimethyl sulfoxide -> 2-Demethylmenaquinone 8 + Dimethyl sulfide + H2O | cytosol | 1.8.5.3 | (ECPA22_RS09120 or ECPA22_RS19935) and (ECPA22_RS09110 or ECPA22_RS19945) and (ECPA22_RS09115 or ECPA22_RS19940) | -
NADH dehydrogenase (demethylmenaquinone-8 & 0 protons) | 2-Demethylmenaquinone 8 + H+ + NADH -> 2-Demethylmenaquinol 8 + NAD+ | cytosol | 1.6.5.3 | ECPA22_RS18025 | -
Dimethyl sulfoxide reductase (2-demethylmenaquinone), periplasmatic | 2-Demethylmenaquinol 8 [cytosol] + Dimethyl sulfoxide [periplasm] -> 2-Demethylmenaquinone 8 [cytosol] + Dimethyl sulfide [periplasm] + H2O [periplasm] | several | - | - | -
Trimethylamine N-oxide reductase (demethylmenaquinol 8) | 2-Demethylmenaquinol 8 + H+ + Trimethylamine N-oxide -> 2-Demethylmenaquinone 8 + H2O + trimethylamine | cytosol | 1.6.6.9 | (ECPA22_RS19935 or ECPA22_RS09120) and (ECPA22_RS19945 or ECPA22_RS09110) and (ECPA22_RS19940 or ECPA22_RS09115) | -
NADH dehydrogenase (ubiquinone-8 ) | H+ + NADH + Ubiquinone-8 -> NAD+ + Ubiquinol-8 | cytosol | 1.6.5.3 | ECPA22_RS18025 | -
NADH dehydrogenase (ubiquinone-8 & 3.5 protons), periplasmatic | 4.5 H+ [cytosol] + NADH [cytosol] + Ubiquinone-8 [cytosol] -> 3.5 H+ [periplasm] + NAD+ [cytosol] + Ubiquinol-8 [cytosol] | several | - | - | -
Nitrate reductase (Ubiquinol-8), periplasmatic | 2 H+ [cytosol] + Nitrate [cytosol] + Ubiquinol-8 [cytosol] -> H2O [cytosol] + 2 H+ [periplasm] + Nitrite [cytosol] + Ubiquinone-8 [cytosol] | several | - | - | -
Respiratory nitrate reductase, periplasmic (Ubiquinol), periplasmatic | Nitrate [periplasm] + Ubiquinol-8 [cytosol] -> H2O [periplasm] + Nitrite [periplasm] + Ubiquinone-8 [cytosol] | several | - | - | -